Oxidative Phosphorylation in an organism or community that the file does not name
Subsystem of SRR9205747.asm1 (Gibbons-Lab/2021_microbiome_course_data), a genome-scale metabolic model of an organism or community that the file does not name. It holds 27 reactions and 38 genes.
The model file names no subsystems; reactions are grouped by the subsystem or pathway that their identifiers have in BiGG, VMH, KEGG or MetaCyc, so a group may be only a fragment of its pathway.

- ADP [cytosol] + 4 H+ [periplasm] + Phosphate [cytosol] <=> ATP [cytosol] + H2O [cytosol] + 3 H+ [cytosol]. ATP synthase (four protons for one ATP) (periplasm) (EC 3.6.3.14), encoded by (k141_77_320 and k141_77_327) or (k141_77_327 and k141_77_328) or (k141_77_320 and k141_77_323 and k141_77_327) or (k141_77_320 and k141_77_323 and k141_77_325 and k141_77_327). MetaNetX MNXR96136.
- ATP [cytosol] + Calcium [extracellular space] + H2O [cytosol] => ADP [cytosol] + Calcium [cytosol] + H+ [cytosol] + Phosphate [cytosol]. Calcium transport via ABC system (EC 3.6.3.8), encoded by k141_89_67. Rhea 18105, 18106; MetaNetX MNXR96434.
- 2 H+ [cytosol] + 0.5 O2 [cytosol] + Ubiquinol-8 [cytosol] => H2O [cytosol] + 2 H+ [extracellular space] + Ubiquinone-8 [cytosol]. Cytochrome oxidase bd (ubiquinol-8: 2 protons), encoded by k141_99_336. MetaNetX MNXR97031.
- 2 H+ [cytosol] + 0.5 O2 [cytosol] + Ubiquinol-8 [cytosol] => H2O [cytosol] + 2 H+ [periplasm] + Ubiquinone-8 [cytosol]. Cytochrome oxidase bd (ubiquinol-8: 2 protons) (periplasm), encoded by k141_99_336. MetaNetX MNXR97031.
- Glycerol 3-phosphate + Ubiquinone-8 => Dihydroxyacetone phosphate + Ubiquinol-8 in the cytosol. Glycerol-3-phosphate dehydrogenase (ubiquinone-8), encoded by k141_62_185. Rhea 28751, 28752; MetaNetX MNXR99880.
- Hydrogen [cytosol] + 2 H+ [cytosol] + Ubiquinone-8 [cytosol] => 2 H+ [periplasm] + Ubiquinol-8 [cytosol]. Hydrogenase (ubiquinone-8: 2 protons) (periplasm), encoded by k141_97_101. Rhea 29059, 29060; MetaNetX MNXR100753.
- L-Lactate + Ubiquinone-8 => Pyruvate + Ubiquinol-8 in the cytosol. L-Lactate dehydrogenase (ubiquinone) (EC 1.1.2.3), encoded by k141_30_25. MetaNetX MNXR101273.
- H2O + Pyruvate + Ubiquinone-8 => Acetate + CO2 + Ubiquinol-8 in the cytosol. Pyruvate oxidase, encoded by k141_15_13. Rhea 29167, 29168; MetaNetX MNXR103067.
- 4 H+ [cytosol] + NADH [cytosol] + Ubiquinone-8 [cytosol] => 3 H+ [periplasm] + NAD+ [cytosol] + Ubiquinol-8 [cytosol]. NADH dehydrogenase (ubiquinone-8 & 3 protons) (periplasm) (EC 1.6.5.3), encoded by (k141_73_35 and k141_97_100 and k141_97_101 and k141_97_102 and k141_97_103 and k141_97_105 and k141_97_107) or (k141_73_35 and k141_97_100 and k141_97_101 and k141_97_102 and k141_97_103 and k141_97_105 and k141_97_107 and k141_97_109) or (k141_73_33 and k141_73_35 and k141_97_100 and k141_97_101 and k141_97_102 and k141_97_105 and k141_97_106 and k141_97_107 and k141_97_109). MetaNetX MNXR101864.
- H+ + NADH + Ubiquinone-8 => NAD+ + Ubiquinol-8 in the cytosol. NADH dehydrogenase (ubiquinone-8 ), encoded by k141_74_8 or k141_97_109 or (k141_73_33 and k141_73_35 and k141_97_101 and k141_97_102 and k141_97_103 and k141_97_105 and k141_97_107 and k141_97_108). Rhea 29107, 29108; MetaNetX MNXR101872.
- NAD+ + NADPH => NADH + NADP+ in the cytosol. NAD transhydrogenase (EC 1.6.1.1, 1.6.1.2, 1.6.1.3), encoded by k141_20_20 or k141_30_14 or k141_74_3. Rhea 11692, 11693; KEGG R00112; MetaNetX MNXR101898.
- 5 H+ + 3 NADH + Nitrite => 2 H2O + 3 NAD+ + Ammonium in the cytosol. Nitrite Reductase (NADH) (EC 1.7.1.15, 1.7.1.4), encoded by k141_89_28. Rhea 24628, 24629; KEGG R00787; MetaNetX MNXR102062.
- ATP + Phosphate => ADP + Diphosphate in the cytosol. Polyphosphate kinase, encoded by k141_0_164 or k141_25_5 or k141_77_97.
- ATP + Diphosphate => ADP + Inorganic triphosphate in the cytosol. Polyphosphate kinase, encoded by k141_0_164 or k141_25_5 or k141_77_97.
- 2 O2 + Ubiquinol-8 => 2 H+ + 2 Superoxide anion + Ubiquinone-8 in the cytosol. Quinol monooxygenase (Ubiquinol-8), no gene assigned. Rhea 29175, 29176; MetaNetX MNXR103392.
- FADH2 + Ubiquinone-8 => FAD + Ubiquinol-8 in the cytosol. Succinate dehyrdogenase, encoded by k141_15_25. MetaNetX MNXR104630.
- Ubiquinone-8 + Succinate => Fumarate + Ubiquinol-8 in the cytosol. Succinate dehydrogenase (irreversible), encoded by k141_89_176 or (k141_17_89 and k141_89_176). Rhea 29187, 29188; MetaNetX MNXR99641.
- 2 H+ [periplasm] + NADH [cytosol] + NADP+ [cytosol] => 2 H+ [cytosol] + NAD+ [cytosol] + NADPH [cytosol]. NAD(P) transhydrogenase (periplasm) (EC 1.6.1.1), encoded by k141_20_20. MetaNetX MNXR104805.
- H+ + NADPH + Oxidized thioredoxin => NADP+ + Reduced thioredoxin in the cytosol. Thioredoxin reductase (NADPH) (EC 1.6.4.5, 1.8.1.9), encoded by k141_17_257 or k141_34_120 or k141_54_126 or k141_77_10 or k141_98_19 or (k141_34_120 and k141_54_126) or (k141_54_126 and k141_98_19). KEGG R02016; MetaNetX MNXR104766.
- 2 H+ [cytosol] + Menaquinol 8 [cytosol] + 0.5 O2 [cytosol] => H2O [cytosol] + 2 H+ [periplasm] + Menaquinone 8 [cytosol]. Cytochrome oxidase bd (menaquinol-8: 2 protons) (periplasm), encoded by k141_99_336 or (k141_93_81 and k141_99_336). MetaNetX MNXR97032.
- Glycerol 3-phosphate + Menaquinone 8 => Dihydroxyacetone phosphate + Menaquinol 8 in the cytosol. Glycerol-3-phosphate dehydrogenase (menaquinone-8), encoded by k141_62_185. Rhea 29223, 29224; MetaNetX MNXR99881.
- L-Lactate + Menaquinone 8 => Menaquinol 8 + Pyruvate in the cytosol. L-Lactate dehydrogenase (menaquinone) (EC 1.1.2.3), encoded by k141_30_25. MetaNetX MNXR101275.
- H+ + Menaquinone 8 + NADH => Menaquinol 8 + NAD+ in the cytosol. NADH dehydrogenase (menaquinone-8 & 0 protons), encoded by k141_74_8 or (k141_73_35 and k141_97_101 and k141_97_102 and k141_97_103 and k141_97_105 and k141_97_107) or (k141_73_33 and k141_73_35 and k141_97_101 and k141_97_102 and k141_97_103 and k141_97_105 and k141_97_107 and k141_97_108). Rhea 29243, 29244; MetaNetX MNXR101863.
- 4 H+ [cytosol] + Menaquinone 8 [cytosol] + NADH [cytosol] => 3 H+ [periplasm] + Menaquinol 8 [cytosol] + NAD+ [cytosol]. NADH dehydrogenase (menaquinone-8 & 3 protons) (periplasm) (EC 1.6.5.3), encoded by (k141_73_35 and k141_97_100 and k141_97_101 and k141_97_102 and k141_97_103 and k141_97_105 and k141_97_107) or (k141_73_35 and k141_97_100 and k141_97_101 and k141_97_102 and k141_97_103 and k141_97_105 and k141_97_107 and k141_97_109). MetaNetX MNXR101865.
- 2-Demethylmenaquinone 8 [cytosol] + 4 H+ [cytosol] + NADH [cytosol] => 2-Demethylmenaquinol 8 [cytosol] + 3 H+ [periplasm] + NAD+ [cytosol]. NADH dehydrogenase (demethylmenaquinone-8 & 3 protons) (periplasm) (EC 1.6.5.3), encoded by (k141_73_35 and k141_97_100 and k141_97_101 and k141_97_102 and k141_97_103 and k141_97_105 and k141_97_107) or (k141_73_35 and k141_97_100 and k141_97_101 and k141_97_102 and k141_97_103 and k141_97_105 and k141_97_107 and k141_97_109). MetaNetX MNXR101866.
- 2-Demethylmenaquinol 8 [cytosol] + Tetrathionate [periplasm] => 2-Demethylmenaquinone 8 [cytosol] + 2 H+ [periplasm] + 2 Thiosulfate [periplasm]. Tetrathionate Dehydrogenase Demethylmenaquinol 8 periplasm, no gene assigned. MetaNetX MNXR104780.
- 2-Demethylmenaquinone 8 + H+ + NADH => 2-Demethylmenaquinol 8 + NAD+ in the cytosol. NADH dehydrogenase (demethylmenaquinone-8 & 0 protons), encoded by k141_74_8 or (k141_73_35 and k141_97_101 and k141_97_102 and k141_97_103 and k141_97_105 and k141_97_107) or (k141_73_33 and k141_73_35 and k141_97_101 and k141_97_102 and k141_97_103 and k141_97_105 and k141_97_107 and k141_97_108). Rhea 30507, 30508; MetaNetX MNXR101876.